A KEGG organism pathway
Organism: Paenibacillus polymyxa E681 (Prokaryotes > Bacteria > Bacilli > Paenibacillus)
Derived from the reference map by orthology, which does not show that the pathway is active here.

[Reaction sequence 1]
1) Acetyl-CoA + Oxaloacetate <=> Citrate. Citrate + CoA <=> Acetyl-CoA + H2O + Oxaloacetate (R00351, EC 2.3.3.5). Catalysed by 2-methylcitrate synthase: PPE_01586.
2) Citrate <=> Isocitrate. Citrate <=> cis-Aconitate + H2O (R01325, EC 4.2.1.3). Catalysed by aconitate hydratase A / 2-methylisocitrate dehydratase: PPE_00714. Then: Isocitrate <=> cis-Aconitate + H2O (R01900, EC 4.2.1.3). Catalysed by aconitate hydratase A / 2-methylisocitrate dehydratase: PPE_00714. Alternatively: Citrate <=> Isocitrate (R01324, EC 4.2.1.3). Catalysed by aconitate hydratase A / 2-methylisocitrate dehydratase: PPE_00714.
3) Isocitrate => 2-Oxoglutarate. Isocitrate + NADP+ <=> Oxalosuccinate + NADPH + H+ (R01899, EC 1.1.1.42). Catalysed by isocitrate dehydrogenase: PPE_01587. Then: Oxalosuccinate <=> 2-Oxoglutarate + CO2 (R00268, EC 1.1.1.42). Catalysed by isocitrate dehydrogenase: PPE_01587. Alternatively: Isocitrate + NADP+ <=> 2-Oxoglutarate + CO2 + NADPH + H+ (R00267, EC 1.1.1.42). Catalysed by isocitrate dehydrogenase: PPE_01587.
4) 2-Oxoglutarate + Enzyme N6-(lipoyl)lysine => [Dihydrolipoyllysine-residue succinyltransferase] S-succinyldihydrolipoyllysine. 2-Oxoglutarate + Thiamin diphosphate <=> 3-Carboxy-1-hydroxypropyl-ThPP + CO2 (R00621, EC 1.2.4.2). Catalysed by 2-oxoglutarate dehydrogenase E1 component: PPE_01349. Then: 3-Carboxy-1-hydroxypropyl-ThPP + Enzyme N6-(lipoyl)lysine <=> [Dihydrolipoyllysine-residue succinyltransferase] S-succinyldihydrolipoyllysine + Thiamin diphosphate (R03316, EC 1.2.4.2). Catalysed by 2-oxoglutarate dehydrogenase E1 component: PPE_01349. Alternatively: 2-Oxoglutarate + Enzyme N6-(lipoyl)lysine <=> [Dihydrolipoyllysine-residue succinyltransferase] S-succinyldihydrolipoyllysine + CO2 (R01700, EC 1.2.4.2). Catalysed by 2-oxoglutarate dehydrogenase E1 component: PPE_01349.
5) [Dihydrolipoyllysine-residue succinyltransferase] S-succinyldihydrolipoyllysine <=> Succinyl-CoA + Enzyme N6-(dihydrolipoyl)lysine. Succinyl-CoA + Enzyme N6-(dihydrolipoyl)lysine <=> CoA + [Dihydrolipoyllysine-residue succinyltransferase] S-succinyldihydrolipoyllysine (R02570, EC 2.3.1.61). Catalysed by 2-oxoglutarate dehydrogenase E2 component (dihydrolipoamide succinyltransferase): PPE_01350.
6) Enzyme N6-(dihydrolipoyl)lysine <=> Enzyme N6-(lipoyl)lysine. Enzyme N6-(dihydrolipoyl)lysine + NAD+ <=> Enzyme N6-(lipoyl)lysine + NADH + H+ (R07618, EC 1.8.1.4). Catalysed by dihydrolipoyl dehydrogenase: PPE_01610, PPE_02529, PPE_02823.
7) Succinyl-CoA <=> Succinate. ATP + Succinate + CoA <=> ADP + Orthophosphate + Succinyl-CoA (R00405, EC 6.2.1.5). Catalysed by succinyl-CoA synthetase alpha subunit: PPE_01874; succinyl-CoA synthetase beta subunit: sucC (PPE_01873).
8) Succinate <=> Fumarate. Quinone + Succinate <=> Hydroquinone + Fumarate (R02164, EC 1.3.5.1). Catalysed by succinate dehydrogenase flavoprotein subunit: sdhA (PPE_03868); succinate dehydrogenase iron-sulfur subunit: PPE_03867; succinate dehydrogenase cytochrome b subunit: PPE_03869.
9) Fumarate <=> (S)-Malate. (S)-Malate <=> Fumarate + H2O (R01082, EC 4.2.1.2). Catalysed by fumarate hydratase, class II: fumC (PPE_02449).
10) (S)-Malate => Oxaloacetate. (S)-Malate + NAD+ <=> Oxaloacetate + NADH + H+ (R00342, EC 1.1.1.37). Catalysed by malate dehydrogenase: PPE_01588. Alternatively: (S)-Malate + Quinone <=> Oxaloacetate + Hydroquinone (R00361, EC 1.1.5.4). Catalysed by malate dehydrogenase (quinone): PPE_04841.

[Reaction sequence 2]
1) Pyruvate + Thiamin diphosphate => 2-(alpha-Hydroxyethyl)thiamine diphosphate. Pyruvate + Thiamin diphosphate <=> 2-(alpha-Hydroxyethyl)thiamine diphosphate + CO2 (R00014, EC 1.2.4.1). Catalysed by pyruvate dehydrogenase E1 component subunit alpha: PPE_02532; pyruvate dehydrogenase E1 component subunit beta: PPE_02531.
2) 2-(alpha-Hydroxyethyl)thiamine diphosphate + Enzyme N6-(lipoyl)lysine <=> [Dihydrolipoyllysine-residue acetyltransferase] S-acetyldihydrolipoyllysine + Thiamin diphosphate (R03270, EC 1.2.4.1). Catalysed by pyruvate dehydrogenase E1 component subunit alpha: PPE_02532; pyruvate dehydrogenase E1 component subunit beta: PPE_02531.
3) [Dihydrolipoyllysine-residue acetyltransferase] S-acetyldihydrolipoyllysine <=> Acetyl-CoA + Enzyme N6-(dihydrolipoyl)lysine. Acetyl-CoA + Enzyme N6-(dihydrolipoyl)lysine <=> CoA + [Dihydrolipoyllysine-residue acetyltransferase] S-acetyldihydrolipoyllysine (R02569, EC 2.3.1.12). Catalysed by pyruvate dehydrogenase E2 component (dihydrolipoyllysine-residue acetyltransferase): PPE_02530.
Alternative to steps 1-3: Pyruvate => Acetyl-CoA. Pyruvate + CoA + NAD+ <=> Acetyl-CoA + CO2 + NADH + H+ (R00209, EC 1.2.1.104). Catalysed by pyruvate dehydrogenase E1 component subunit alpha: PPE_02532; pyruvate dehydrogenase E1 component subunit beta: PPE_02531; dihydrolipoyl dehydrogenase: PPE_01610, PPE_02529, PPE_02823; pyruvate dehydrogenase E2 component (dihydrolipoyllysine-residue acetyltransferase): PPE_02530. Alternatively: 2 Reduced ferredoxin + Acetyl-CoA + CO2 + 2 H+ <=> 2 Oxidized ferredoxin + Pyruvate + CoA (R01196, EC 1.2.7.1). Catalysed by pyruvate ferredoxin oxidoreductase alpha subunit: PPE_02798; pyruvate ferredoxin oxidoreductase gamma subunit: PPE_02799.
4) Enzyme N6-(dihydrolipoyl)lysine <=> Enzyme N6-(lipoyl)lysine. Reaction R07618 (PPE_01610, PPE_02529, PPE_02823), as in step 6 of reaction sequence 1.

The pathway described above: Citrate cycle (TCA cycle) - Paenibacillus polymyxa E681
KEGG pathway ppy00020
Class: Metabolism > Carbohydrate metabolism

[Modules complete in this genome]
Citrate cycle, first carbon oxidation, oxaloacetate => 2-oxoglutarate (M00010)
Citrate cycle, second carbon oxidation, 2-oxoglutarate => oxaloacetate (M00011)
Citrate cycle (TCA cycle, Krebs cycle) (M00009)
Pyruvate oxidation, pyruvate => acetyl-CoA (M00307)
